One subsystem of Limosilactobacillus_mucosae_MAG_01__testmultiplegenomes.RAST.fbamodel (TheMEMOLab/SalmonMicrobialGenomeAtlas_SMGA), a genome-scale metabolic model of Limosilactobacillus mucosae: 3 reactions and 1 gene.
The model file names no subsystems; reactions are grouped by the subsystem or pathway that their identifiers have in BiGG, VMH, KEGG or MetaCyc, so a group may be only a fragment of its pathway.

1. Pyridoxamine-5'-phosphate:oxygen oxidoreductase (deaminating), EC 1.4.3.5
   H2O + O2 + Pyridoxamine phosphate → NH3 + Pyridoxal phosphate + H2O2  (cytosol_0)
   Genes: Limosilactobacillus_mucosae_MAG_01__testmultiplegenomes.RAST.CDS.118

2. Pyridoxine 5-phosphate:oxygen oxidoreductase (deaminating), EC 1.4.3.5
   O2 + Pyridoxine phosphate → Pyridoxal phosphate + H2O2  (cytosol_0)
   Genes: Limosilactobacillus_mucosae_MAG_01__testmultiplegenomes.RAST.CDS.118

3. Pyridoxal 5 phosphate synthase
   Glyceraldehyde3-phosphate + D-Ribulose5-phosphate + L-Glutamine → Pyridoxal phosphate + Phosphate + 3 H2O + L-Glutamate + H+  (cytosol_0)
   Genes: unknown gene

Subsystem: Vitamin B6 metabolism